Organism: Rattus norvegicus
Category: Metabolite Pathway / Metabolic
Propagated by homology from SMP0023765

Description
A triglyceride (TG, triacylglycerol, TAG, or triacylglyceride) is an ester derived from glycerol and three fatty acids. Triglycerides are the main constituents of body fat in humans and other animals, as well as vegetable fat. They are also present in the blood to enable the bidirectional transference of adipose fat and blood glucose from the liver, and are a major component of human skin oils. (Wikipedia) De novo biosynthesis of triglycerides is also known as the phosphatidic acid pathway, and it is mainly associated with the liver and adipose tissue. All membrane-localized enzymes are coloured dark green in the image. First, dihydroxyacetone phosphate (or glycerone phosphate) from glycolysis is used by the cytosolic enzyme glycerol-3-phosphate dehydrogenase [NAD(+)] to synthesize sn-glycerol 3-phosphate. Second, the mitochondrial outer membrane enzyme glycerol-3-phosphate acyltransferase esterifies an acyl-group to the sn-1 position of sn-glycerol 3-phosphate to form 1-acyl-sn-glycerol 3-phosphate (lysophosphatidic acid or LPA). The next three steps are localized to the endoplasmic reticulum membrane. The enzyme 1-acyl-sn-glycerol-3-phosphate acyltransferase converts LPA into phosphatidic acid (1,2-diacyl-sn-glycerol 3-phosphate) by esterifying an acyl-group to the sn-2 position of the glycerol backbone. Next, magnesium-dependent phosphatidate phosphatase catalyzes the conversion of phosphatidic acid into diacylglycerol. Last, the enzyme diacylglycerol O-acyltransferase synthesizes triacylglycerol from diacylglycerol and a fatty acyl-CoA.

Proteins
Glycerol-3-phosphate dehydrogenase [NAD(+)], cytoplasmic (Gpd1, Q5I0F4)

Metabolites
Coenzyme A; DG(22:1(13Z)/22:6(4Z,7Z,10Z,13Z,16Z,19Z)/0:0); Dihydroxyacetone phosphate; Docosahexaenoyl-CoA; Erucoyl-CoA; Glycerol 3-phosphate; Hydrogen Ion; Linoleoyl-CoA; LysoPA(22:1(13Z)/0:0); NAD; NADH; PA(22:1(13Z)/22:6(4Z,7Z,10Z,13Z,16Z,19Z)); Phosphate; TG(22:1(13Z)/22:6(4Z,7Z,10Z,13Z,16Z,19Z)/18:2(9Z,12Z)); Water

Reactions among these elements
1. Dihydroxyacetone phosphate + NADH => Glycerol 3-phosphate + NAD; catalysed by Glycerol-3-phosphate dehydrogenase [NAD(+)], cytoplasmic
2. Erucoyl-CoA + Glycerol 3-phosphate => Coenzyme A + LysoPA(22:1(13Z)/0:0); catalysed by Glycerol-3-phosphate acyltransferase (Gpat2)
3. LysoPA(22:1(13Z)/0:0) + Docosahexaenoyl-CoA => Coenzyme A + PA(22:1(13Z)/22:6(4Z,7Z,10Z,13Z,16Z,19Z)); catalysed by 1-Acyl-sn-glycerol-3-phosphate acyltransferase
4. PA(22:1(13Z)/22:6(4Z,7Z,10Z,13Z,16Z,19Z)) + Water => DG(22:1(13Z)/22:6(4Z,7Z,10Z,13Z,16Z,19Z)/0:0) + Phosphate; catalysed by Phosphatidate phosphatase
5. DG(22:1(13Z)/22:6(4Z,7Z,10Z,13Z,16Z,19Z)/0:0) + Linoleoyl-CoA => TG(22:1(13Z)/22:6(4Z,7Z,10Z,13Z,16Z,19Z)/18:2(9Z,12Z)) + Coenzyme A; catalysed by Diacylglycerol O-acyltransferase

References
PMID 15057822, PMID 22673903

Pathway: De Novo Triacylglycerol Biosynthesis TG(22:1(13Z)/22:6(4Z,7Z,10Z,13Z,16Z,19Z)/18:2(9Z,12Z)) (SMP0172561)